Pathway: Biosynthesis of cofactors - Bradyrhizobium brasilense 5G1B (part 1 of 2)
KEGG pathway baut01240
Organism: Bradyrhizobium brasilense 5G1B (Prokaryotes > Bacteria > Alphaproteobacteria > Bradyrhizobium)
The steps and any description are KEGG's general ones. This genome's genes are matched to them by orthology.
Class: Pathway map

Cobalamin biosynthesis, aerobic, uroporphyrinogen III => precorrin 2 => cobyrinate a,c-diamide (module M00925, complete in this genome):
(1) Uroporphyrinogen III => Precorrin 2. 2 S-Adenosyl-L-methionine + Uroporphyrinogen III <=> 2 S-Adenosyl-L-homocysteine + Precorrin 2 (R03194, EC 2.1.1.107). Catalysed by uroporphyrin-III C-methyltransferase / precorrin-2 dehydrogenase / sirohydrochlorin ferrochelatase: cysG (QA635_37915); uroporphyrin-III C-methyltransferase: cobA (QA635_27010).
(2) Precorrin 2 => Precorrin 3A. S-Adenosyl-L-methionine + Precorrin 2 <=> S-Adenosyl-L-homocysteine + Precorrin 3A + H+ (R03948, EC 2.1.1.130). Catalysed by precorrin-2/cobalt-factor-2 C20-methyltransferase: QA635_27045.
(3) Precorrin 3A => Precorrin 3B. Precorrin 3A + Oxygen + NADH + H+ <=> Precorrin 3B + NAD+ + H2O (R05217, EC 1.14.13.83). Catalysed by precorrin-3B synthase: cobG (QA635_27055).
(4) Precorrin 3B => Precorrin 4. S-Adenosyl-L-methionine + Precorrin 3B <=> S-Adenosyl-L-homocysteine + Precorrin 4 (R05180, EC 2.1.1.131). Catalysed by precorrin-3B C17-methyltransferase / cobalt-factor III methyltransferase: cobJ (QA635_27040).
(5) Precorrin 4 => Precorrin 5. S-Adenosyl-L-methionine + Precorrin 4 <=> S-Adenosyl-L-homocysteine + Precorrin 5 (R05181, EC 2.1.1.133). Catalysed by precorrin-4/cobalt-precorrin-4 C11-methyltransferase: cobM (QA635_27020).
(6) Precorrin 5 => Precorrin 6X. Precorrin 6X + Acetate + S-Adenosyl-L-homocysteine <=> Precorrin 5 + S-Adenosyl-L-methionine + H2O (R05219, EC 2.1.1.152). Catalysed by precorrin-6A synthase: cobF (QA635_27005).
(7) Precorrin 6X => Precorrin 6Y. Precorrin 6Y + NADP+ <=> Precorrin 6X + NADPH + H+ (R05150, EC 1.3.1.54). Catalysed by precorrin-6A/cobalt-precorrin-6A reductase: QA635_27035.
(8) Precorrin 6Y => Precorrin 8X. 2 S-Adenosyl-L-methionine + Precorrin 6Y <=> 2 S-Adenosyl-L-homocysteine + Precorrin 8X + CO2 (R05149, EC 2.1.1.132). Catalysed by precorrin-6B C5,15-methyltransferase / cobalt-precorrin-6B C5,C15-methyltransferase: cbiE (QA635_27030).
(9) Precorrin 8X <=> Hydrogenobyrinate (R05177, EC 5.4.99.61). Catalysed by precorrin-8X/cobalt-precorrin-8 methylmutase: QA635_27050.
(10) Hydrogenobyrinate => Hydrogenobyrinate a,c diamide. Hydrogenobyrinate + 2 L-Glutamine + 2 ATP + 2 H2O <=> Hydrogenobyrinate a,c diamide + 2 Orthophosphate + 2 L-Glutamate + 2 ADP (R05224, EC 6.3.5.9). Catalysed by cobyrinic acid a,c-diamide synthase: QA635_27015.
(11) Hydrogenobyrinate a,c diamide => Cob(II)yrinate a,c diamide. Hydrogenobyrinate a,c diamide + Cobalt ion + ATP + H2O <=> Cob(II)yrinate a,c diamide + Orthophosphate + ADP + H+ (R05227, EC 6.6.1.2). Catalysed by cobaltochelatase CobN: cobN (QA635_27060); cobaltochelatase CobS: cobS (QA635_40555); cobaltochelatase CobT: cobT (QA635_40545).

Cobalamin biosynthesis, cobyrinate a,c-diamide => cobalamin (module M00122, complete in this genome):
(1) Cob(II)yrinate a,c diamide => Adenosyl cobyrinate a,c diamide. 2 ATP + 2 Cob(II)yrinate a,c diamide + [Reduced NADPH---hemoprotein reductase] <=> 2 Triphosphate + 2 Adenosyl cobyrinate a,c diamide + [Oxidized NADPH---hemoprotein reductase] (R12184, EC 2.5.1.17). Catalysed by cob(I)alamin adenosyltransferase: QA635_05750; cob(I)alamin adenosyltransferase: cobO (QA635_27075).
(2) Adenosyl cobyrinate a,c diamide => Adenosyl cobyrinate hexaamide. Adenosyl cobyrinate a,c diamide + 4 L-Glutamine + 4 ATP + 4 H2O <=> Adenosyl cobyrinate hexaamide + 4 L-Glutamate + 4 Orthophosphate + 4 ADP (R05225, EC 6.3.5.10). Catalysed by adenosylcobyric acid synthase: QA635_27080.
(3) Adenosyl cobyrinate hexaamide => Adenosyl cobinamide. ATP + Adenosyl cobyrinate hexaamide + (R)-1-Aminopropan-2-ol <=> ADP + Orthophosphate + Adenosyl cobinamide (R07302, EC 6.3.1.10). Catalysed by cobalamin biosynthesis protein CobC: cobD (QA635_27085); adenosylcobinamide-phosphate synthase: cbiB (QA635_27090).
(4) Adenosyl cobinamide => Adenosyl cobinamide phosphate. Adenosyl cobinamide + ATP <=> Adenosyl cobinamide phosphate + ADP (R05221, EC 2.7.1.156). Catalysed by adenosylcobinamide kinase / adenosylcobinamide-phosphate guanylyltransferase: cobU (QA635_27095). Alternatively: Adenosyl cobinamide + GTP <=> Adenosyl cobinamide phosphate + GDP (R06558, EC 2.7.1.156). Catalysed by adenosylcobinamide kinase / adenosylcobinamide-phosphate guanylyltransferase: cobU.
- Alternative to steps 3-4: Adenosyl cobyrinate hexaamide => Adenosyl cobinamide phosphate. Adenosyl cobyrinate hexaamide + D-1-Aminopropan-2-ol O-phosphate + ATP <=> Adenosyl cobinamide phosphate + ADP + Orthophosphate (R06529, EC 6.3.1.10). Catalysed by cobalamin biosynthesis protein CobC: cobD; adenosylcobinamide-phosphate synthase: cbiB.
(5) Adenosyl cobinamide phosphate => Adenosine-GDP-cobinamide. Adenosyl cobinamide phosphate + GTP <=> Adenosine-GDP-cobinamide + Diphosphate (R05222, EC 2.7.7.62). Catalysed by adenosylcobinamide kinase / adenosylcobinamide-phosphate guanylyltransferase: cobU.
(6) New starting compound: Dimethylbenzimidazole => N1-(5-Phospho-alpha-D-ribosyl)-5,6-dimethylbenzimidazole. Nicotinate D-ribonucleotide + Dimethylbenzimidazole <=> Nicotinate + N1-(5-Phospho-alpha-D-ribosyl)-5,6-dimethylbenzimidazole + H+ (R04148, EC 2.4.2.21). Catalysed by nicotinate-nucleotide--dimethylbenzimidazole phosphoribosyltransferase: cobT (QA635_37220).
(7) N1-(5-Phospho-alpha-D-ribosyl)-5,6-dimethylbenzimidazole => alpha-Ribazole. N1-(5-Phospho-alpha-D-ribosyl)-5,6-dimethylbenzimidazole + H2O <=> alpha-Ribazole + Orthophosphate (R04594, EC 3.1.3.73). Catalysed by alpha-ribazole phosphatase: QA635_18530, QA635_37210.
(8) Adenosine-GDP-cobinamide + alpha-Ribazole => Cobamide coenzyme. Cobamide coenzyme + GMP <=> Adenosine-GDP-cobinamide + alpha-Ribazole (R05223, EC 2.7.8.26). Catalysed by adenosylcobinamide-GDP ribazoletransferase: cobS (QA635_37215).

Tetrahydrofolate biosynthesis, GTP => THF (module M00126, complete in this genome):
(1) GTP => Formamidopyrimidine nucleoside triphosphate. GTP + H2O <=> Formamidopyrimidine nucleoside triphosphate (R00428, EC 3.5.4.16). Catalysed by GTP cyclohydrolase IA: folE (QA635_17835), folE (QA635_35630).
(2) Formamidopyrimidine nucleoside triphosphate => 2,5-Diaminopyrimidine nucleoside triphosphate. Formamidopyrimidine nucleoside triphosphate + H2O <=> 2,5-Diaminopyrimidine nucleoside triphosphate + Formate (R05046, EC 3.5.4.16). Catalysed by GTP cyclohydrolase IA: folE.
(3) 2,5-Diaminopyrimidine nucleoside triphosphate <=> 2,5-Diamino-6-(5'-triphosphoryl-3',4'-trihydroxy-2'-oxopentyl)-amino-4-oxopyrimidine (R05048, EC 3.5.4.16). Catalysed by GTP cyclohydrolase IA: folE.
(4) 2,5-Diamino-6-(5'-triphosphoryl-3',4'-trihydroxy-2'-oxopentyl)-amino-4-oxopyrimidine => 7,8-Dihydroneopterin 3'-triphosphate. 7,8-Dihydroneopterin 3'-triphosphate + H2O <=> 2,5-Diamino-6-(5'-triphosphoryl-3',4'-trihydroxy-2'-oxopentyl)-amino-4-oxopyrimidine (R04639, EC 3.5.4.16). Catalysed by GTP cyclohydrolase IA: folE.
(5) 7,8-Dihydroneopterin 3'-triphosphate => Dihydroneopterin phosphate. Reaction R04638. No gene is listed for this step.
(6) Dihydroneopterin phosphate => 7,8-Dihydroneopterin. Reaction R04621. No gene is listed for this step.
- Alternative to steps 5-6: 7,8-Dihydroneopterin 3'-triphosphate => 7,8-Dihydroneopterin. 7,8-Dihydroneopterin 3'-triphosphate + 3 H2O <=> 7,8-Dihydroneopterin + 3 Orthophosphate (R04620, EC 3.1.3.1). Catalysed by alkaline phosphatase: QA635_01770; alkaline phosphatase D: family.
(7) 7,8-Dihydroneopterin => 6-(Hydroxymethyl)-7,8-dihydropterin. 7,8-Dihydroneopterin <=> Glycolaldehyde + 6-(Hydroxymethyl)-7,8-dihydropterin (R03504, EC 4.1.2.25). Catalysed by 7,8-dihydroneopterin aldolase/epimerase/oxygenase: folB (QA635_28160).
(8) 6-(Hydroxymethyl)-7,8-dihydropterin => 6-Hydroxymethyl-7,8-dihydropterin diphosphate. ATP + 6-(Hydroxymethyl)-7,8-dihydropterin <=> AMP + 6-Hydroxymethyl-7,8-dihydropterin diphosphate (R03503, EC 2.7.6.3). Catalysed by 2-amino-4-hydroxy-6-hydroxymethyldihydropteridine diphosphokinase: folK (QA635_28165).
(9) From the product of step 7: 6-(Hydroxymethyl)-7,8-dihydropterin => Dihydropteroate. 6-(Hydroxymethyl)-7,8-dihydropterin + 4-Aminobenzoate <=> Dihydropteroate + H2O (R03066, EC 2.5.1.15). Catalysed by dihydropteroate synthase: folP (QA635_28155).
(10) From the product of step 8: 6-Hydroxymethyl-7,8-dihydropterin diphosphate => Dihydropteroate. 6-Hydroxymethyl-7,8-dihydropterin diphosphate + 4-Aminobenzoate <=> Diphosphate + Dihydropteroate (R03067, EC 2.5.1.15). Catalysed by dihydropteroate synthase: folP.
(11) Dihydropteroate => Dihydrofolate. ATP + Dihydropteroate + L-Glutamate <=> ADP + Orthophosphate + Dihydrofolate (R02237, EC 6.3.2.12, 6.3.2.17). Catalysed by dihydrofolate synthase / folylpolyglutamate synthase: QA635_00430.
(12) Dihydrofolate <=> Tetrahydrofolate. Tetrahydrofolate + NAD+ <=> Dihydrofolate + NADH + H+ (R00936, EC 1.5.1.3). Catalysed by dihydrofolate reductase: QA635_13820. Alternatively: Tetrahydrofolate + NADP+ <=> Dihydrofolate + NADPH + H+ (R00939, EC 1.5.1.3). Catalysed by dihydrofolate reductase: QA635_13820.

NAD biosynthesis, aspartate => quinolinate => NAD (module M00115, complete in this genome):
(1) L-Aspartate => Iminoaspartate. L-Aspartate + Oxygen <=> Iminoaspartate + Hydrogen peroxide (R00481, EC 1.4.3.16). Catalysed by L-aspartate oxidase: QA635_20625. Alternatively: L-Aspartate + NAD+ <=> Iminoaspartate + NADH + H+ (R07410, EC 1.4.1.21). Catalysed by aspartate dehydrogenase: QA635_31055. Alternatively: L-Aspartate + NADP+ <=> Iminoaspartate + NADPH + H+ (R07407, EC 1.4.1.21). Catalysed by aspartate dehydrogenase: QA635_31055.
(2) Iminoaspartate => Quinolinate. Quinolinate + 2 H2O + Orthophosphate <=> Iminoaspartate + Glycerone phosphate (R04292, EC 2.5.1.72). Catalysed by quinolinate synthase: nadA (QA635_20630).
(3) Quinolinate => Nicotinate D-ribonucleotide. Nicotinate D-ribonucleotide + Diphosphate + CO2 <=> Quinolinate + 5-Phospho-alpha-D-ribose 1-diphosphate (R03348, EC 2.4.2.19). Catalysed by nicotinate-nucleotide pyrophosphorylase (carboxylating): nadC (QA635_20620).
(4) Nicotinate D-ribonucleotide => Deamino-NAD+. ATP + Nicotinate D-ribonucleotide <=> Diphosphate + Deamino-NAD+ (R03005, EC 2.7.7.18). Catalysed by nicotinate-nucleotide adenylyltransferase: QA635_02280.
(5) Deamino-NAD+ => NAD+. ATP + Deamino-NAD+ + Ammonia <=> AMP + Diphosphate + NAD+ (R00189, EC 6.3.1.5). Catalysed by NAD+ synthase: QA635_25860.

Pyrimidine ribonucleotide biosynthesis, UMP => UDP/UTP,CDP/CTP (module M00052, complete in this genome):
(1) UMP <=> UDP. ATP + UMP <=> ADP + UDP (R00158, EC 2.7.4.22). Catalysed by uridylate kinase: pyrH (QA635_21140).
(2) UDP <=> UTP. ATP + UDP <=> ADP + UTP (R00156, EC 2.7.4.6). Catalysed by nucleoside-diphosphate kinase: ndk (QA635_24320).
(3) UTP => CTP. ATP + UTP + Ammonia <=> ADP + Orthophosphate + CTP (R00571, EC 6.3.4.2). Catalysed by CTP synthase: QA635_21370. Alternatively: ATP + UTP + L-Glutamine + H2O <=> ADP + Orthophosphate + CTP + L-Glutamate (R00573, EC 6.3.4.2). Catalysed by CTP synthase: QA635_21370.
(4) CTP <=> CDP. ATP + CDP <=> ADP + CTP (R00570, EC 2.7.4.6). Catalysed by nucleoside-diphosphate kinase: ndk.

Pantothenate biosynthesis, valine/L-aspartate => pantothenate (module M00119, complete in this genome):
(1) L-Valine <=> 3-Methyl-2-oxobutanoic acid. L-Valine + 2-Oxoglutarate <=> 3-Methyl-2-oxobutanoic acid + L-Glutamate (R01214, EC 2.6.1.42). Catalysed by branched-chain amino acid aminotransferase: QA635_35820.
(2) 3-Methyl-2-oxobutanoic acid => 2-Dehydropantoate. 5,10-Methylenetetrahydrofolate + 3-Methyl-2-oxobutanoic acid + H2O <=> Tetrahydrofolate + 2-Dehydropantoate (R01226, EC 2.1.2.11). Catalysed by 3-methyl-2-oxobutanoate hydroxymethyltransferase: panB (QA635_24610).
(3) 2-Dehydropantoate => (R)-Pantoate. (R)-Pantoate + NADP+ <=> 2-Dehydropantoate + NADPH + H+ (R02472, EC 1.1.1.169). Catalysed by 2-dehydropantoate 2-reductase: panE (QA635_01360), QA635_14005, QA635_17430, QA635_26500, QA635_27365, QA635_38705, QA635_40180, QA635_40280.
(4) New starting compound: L-Aspartate => beta-Alanine. L-Aspartate <=> beta-Alanine + CO2 (R00489, EC 4.1.1.11). Catalysed by aspartate 1-decarboxylase: QA635_23790.
(5) (R)-Pantoate + beta-Alanine => Pantothenate. ATP + (R)-Pantoate + beta-Alanine <=> AMP + Diphosphate + Pantothenate (R02473, EC 6.3.2.1). Catalysed by pantoate--beta-alanine ligase: panC (QA635_19730).

Coenzyme A biosynthesis, pantothenate => CoA (module M00120, complete in this genome):
(1) Pantothenate => D-4'-Phosphopantothenate. ATP + Pantothenate <=> ADP + D-4'-Phosphopantothenate (R03018, EC 2.7.1.33). Catalysed by type I pantothenate kinase: coaA (QA635_00975), coaA (QA635_17705).
(2) D-4'-Phosphopantothenate => (R)-4'-Phosphopantothenoyl-L-cysteine. CTP + D-4'-Phosphopantothenate + L-Cysteine <=> CMP + Diphosphate + (R)-4'-Phosphopantothenoyl-L-cysteine (R04231, EC 6.3.2.5). Catalysed by phosphopantothenoylcysteine decarboxylase / phosphopantothenate---cysteine ligase: coaBC (QA635_00365).
(3) (R)-4'-Phosphopantothenoyl-L-cysteine => Pantetheine 4'-phosphate. (R)-4'-Phosphopantothenoyl-L-cysteine <=> Pantetheine 4'-phosphate + CO2 (R03269, EC 4.1.1.36). Catalysed by phosphopantothenoylcysteine decarboxylase / phosphopantothenate---cysteine ligase: coaBC.
(4) Pantetheine 4'-phosphate => Dephospho-CoA. ATP + Pantetheine 4'-phosphate <=> Diphosphate + Dephospho-CoA (R03035, EC 2.7.7.3). Catalysed by pantetheine-phosphate adenylyltransferase: coaD (QA635_22715).
(5) Dephospho-CoA => CoA. ATP + Dephospho-CoA <=> ADP + CoA (R00130, EC 2.7.1.24). Catalysed by dephospho-CoA kinase: coaE (QA635_01060).

Biotin biosynthesis, pimeloyl-ACP/CoA => biotin (module M00123, complete in this genome):
(1) Pimeloyl-[acyl-carrier protein] => 8-Amino-7-oxononanoate. Pimeloyl-[acyl-carrier protein] + L-Alanine <=> 8-Amino-7-oxononanoate + Acyl-carrier protein + CO2 (R10124, EC 2.3.1.47). Catalysed by 8-amino-7-oxononanoate synthase: QA635_31975, QA635_41375.
(2) New starting compound: Pimeloyl-CoA => 8-Amino-7-oxononanoate. Pimeloyl-CoA + L-Alanine <=> 8-Amino-7-oxononanoate + CoA + CO2 (R03210, EC 2.3.1.47). Catalysed by 8-amino-7-oxononanoate synthase: QA635_31975, QA635_41375.
(3) 8-Amino-7-oxononanoate => 7,8-Diaminononanoate. S-Adenosyl-L-methionine + 8-Amino-7-oxononanoate <=> S-Adenosyl-4-methylthio-2-oxobutanoate + 7,8-Diaminononanoate (R03231, EC 2.6.1.62). Catalysed by adenosylmethionine---8-amino-7-oxononanoate aminotransferase: QA635_41365.
(4) 7,8-Diaminononanoate => Dethiobiotin. ATP + 7,8-Diaminononanoate + CO2 <=> ADP + Orthophosphate + Dethiobiotin (R03182, EC 6.3.3.3). Catalysed by dethiobiotin synthetase: QA635_34050, bioD (QA635_41370).
(5) Dethiobiotin => Biotin. Dethiobiotin + Sulfur donor + 2 S-Adenosyl-L-methionine + 2 e- + 2 H+ <=> Biotin + 2 L-Methionine + 2 5'-Deoxyadenosine (R01078, EC 2.8.1.6). Catalysed by biotin synthase: bioB (QA635_41380).

Molybdenum cofactor biosynthesis, GTP => molybdenum cofactor (module M00880, complete in this genome):
(1) GTP => (8S)-3',8-Cyclo-7,8-dihydroguanosine 5'-triphosphate. GTP + S-Adenosyl-L-methionine + Reduced acceptor <=> (8S)-3',8-Cyclo-7,8-dihydroguanosine 5'-triphosphate + 5'-Deoxyadenosine + L-Methionine + Acceptor (R09394, EC 4.1.99.22). Catalysed by GTP 3',8-cyclase: moaA (QA635_25920).
(2) (8S)-3',8-Cyclo-7,8-dihydroguanosine 5'-triphosphate => Precursor Z. (8S)-3',8-Cyclo-7,8-dihydroguanosine 5'-triphosphate + H2O <=> Precursor Z + Diphosphate (R11372, EC 4.6.1.17). Catalysed by cyclic pyranopterin monophosphate synthase: moaC (QA635_21330).
(3) Precursor Z => Molybdopterin. Precursor Z + 2 Thiocarboxy-[sulfur-carrier protein] <=> Molybdopterin + 2 Sulfur-carrier protein (R09395, EC 2.8.1.12). Catalysed by molybdopterin synthase catalytic subunit: QA635_35895.
(4) Molybdopterin => Adenylated molybdopterin. ATP + Molybdopterin <=> Diphosphate + Adenylated molybdopterin (R09726, EC 2.7.7.75). Catalysed by molybdopterin adenylyltransferase: moaB (QA635_10590).
(5) Adenylated molybdopterin => Molybdoenzyme molybdenum cofactor. Adenylated molybdopterin + Molybdate <=> Molybdoenzyme molybdenum cofactor + AMP + H2O (R09735, EC 2.10.1.1). Catalysed by molybdopterin molybdotransferase: QA635_12480, QA635_14130, QA635_21265.

Adenine ribonucleotide biosynthesis, IMP => ADP,ATP (module M00049, complete in this genome):
(1) IMP => N6-(1,2-Dicarboxyethyl)-AMP. GTP + IMP + L-Aspartate <=> GDP + Orthophosphate + N6-(1,2-Dicarboxyethyl)-AMP (R01135, EC 6.3.4.4). Catalysed by adenylosuccinate synthase: QA635_07260.
(2) N6-(1,2-Dicarboxyethyl)-AMP => AMP. N6-(1,2-Dicarboxyethyl)-AMP <=> Fumarate + AMP (R01083, EC 4.3.2.2). Catalysed by adenylosuccinate lyase: purB (QA635_16800).
(3) AMP => ADP. ATP + AMP <=> 2 ADP (R00127, EC 2.7.4.3). Catalysed by adenylate kinase: QA635_18900.
(4) ADP => ATP. ATP + NDP <=> ADP + Nucleoside triphosphate (R00331, EC 2.7.4.6). Catalysed by nucleoside-diphosphate kinase: ndk.

Lipoic acid biosynthesis, plants and bacteria, octanoyl-ACP => dihydrolipoyl-E2/H (module M00881, complete in this genome):
(1) Octanoyl-[acp] => [Lipoyl-carrier protein E2]-N6-octanoyl-L-lysine. Octanoyl-[acp] + Lipoyl-carrier protein E2 <=> [Lipoyl-carrier protein E2]-N6-octanoyl-L-lysine + Acyl-carrier protein (R12427, EC 2.3.1.181). Catalysed by lipoyl(octanoyl) transferase: lipB (QA635_19470).
(2) [Lipoyl-carrier protein E2]-N6-octanoyl-L-lysine => Enzyme N6-(dihydrolipoyl)lysine. [Lipoyl-carrier protein E2]-N6-octanoyl-L-lysine + [Fe-S] cluster scaffold protein carrying a [4Fe-4S]2+ cluster + 2 S-Adenosyl-L-methionine + 2 Reduced [2Fe-2S] ferredoxin + 8 H+ <=> Enzyme N6-(dihydrolipoyl)lysine + [Fe-S] cluster scaffold protein + 2 Hydrogen sulfide + 4 Fe2+ + 2 L-Methionine + 2 5'-Deoxyadenosine + 2 Oxidized [2Fe-2S] ferredoxin (R12423, EC 2.8.1.8). Catalysed by lipoyl synthase: lipA (QA635_21800).
(3) From the substrate of step 1: Octanoyl-[acp] => [Glycine cleavage system H]-N6-octanoyl-L-lysine. Octanoyl-[acp] + Glycine cleavage system H <=> [Glycine cleavage system H]-N6-octanoyl-L-lysine + Acyl-carrier protein (R12428, EC 2.3.1.181). Catalysed by lipoyl(octanoyl) transferase: lipB.
(4) [Glycine cleavage system H]-N6-octanoyl-L-lysine => Dihydrolipoylprotein. [Glycine cleavage system H]-N6-octanoyl-L-lysine + [Fe-S] cluster scaffold protein carrying a [4Fe-4S]2+ cluster + 2 S-Adenosyl-L-methionine + 2 Reduced [2Fe-2S] ferredoxin + 8 H+ <=> Dihydrolipoylprotein + [Fe-S] cluster scaffold protein + 2 Hydrogen sulfide + 4 Fe2+ + 2 L-Methionine + 2 5'-Deoxyadenosine + 2 Oxidized [2Fe-2S] ferredoxin (R12424, EC 2.8.1.8). Catalysed by lipoyl synthase: lipA.

Glutathione biosynthesis, glutamate => glutathione (module M00118, complete in this genome):
(1) L-Glutamate => gamma-L-Glutamyl-L-cysteine. ATP + L-Glutamate + L-Cysteine <=> ADP + Orthophosphate + gamma-L-Glutamyl-L-cysteine (R00894, EC 6.3.2.2). Catalysed by glutamate---cysteine ligase: QA635_38540.
(2) gamma-L-Glutamyl-L-cysteine => Glutathione. ATP + gamma-L-Glutamyl-L-cysteine + Glycine <=> ADP + Orthophosphate + Glutathione (R00497, EC 6.3.2.3). Catalysed by glutathione synthase: gshB (QA635_00925).

Cobalamin biosynthesis, anaerobic, uroporphyrinogen III => sirohydrochlorin => cobyrinate a,c-diamide (module M00924, partly present):
(1) Uroporphyrinogen III => Precorrin 2. Reaction R03194 (cysG, cobA), as in step 1 of module M00925.
(2) Precorrin 2 => Sirohydrochlorin. Precorrin 2 + NAD+ <=> Sirohydrochlorin + NADH + H+ (R03947, EC 1.3.1.76). Catalysed by uroporphyrin-III C-methyltransferase / precorrin-2 dehydrogenase / sirohydrochlorin ferrochelatase: cysG.
(3) Sirohydrochlorin => Cobalt-sirohydrochlorin. Reaction R05807. No gene is listed for this step.
(4) Cobalt-sirohydrochlorin => Cobalt-factor III. Cobalt-sirohydrochlorin + S-Adenosyl-L-methionine <=> Cobalt-factor III + S-Adenosyl-L-homocysteine (R05808, EC 2.1.1.151). Catalysed by precorrin-2/cobalt-factor-2 C20-methyltransferase: QA635_27045.
(5) Cobalt-factor III => Cobalt-precorrin 4. S-Adenosyl-L-methionine + Cobalt-factor III + Reduced acceptor <=> S-Adenosyl-L-homocysteine + Cobalt-precorrin 4 + Acceptor (R11580, EC 2.1.1.272). Catalysed by precorrin-3B C17-methyltransferase / cobalt-factor III methyltransferase: cobJ.
(6) Cobalt-precorrin 4 => Cobalt-precorrin 5A. Cobalt-precorrin 4 + S-Adenosyl-L-methionine <=> Cobalt-precorrin 5A + S-Adenosyl-L-homocysteine (R05810, EC 2.1.1.271). Catalysed by precorrin-4/cobalt-precorrin-4 C11-methyltransferase: cobM.
(7) Cobalt-precorrin 5A => Cobalt-precorrin 5B. Cobalt-precorrin 5A + H2O <=> Cobalt-precorrin 5B + Acetaldehyde (R07772, EC 3.7.1.12). Catalysed by cobalt-precorrin 5A hydrolase: QA635_27025.
(8) Cobalt-precorrin 5B => Cobalt-precorrin 6. Reaction R07773. No gene is listed for this step.
(9) Cobalt-precorrin 6 => Cobalt-dihydro-precorrin 6. Cobalt-precorrin 6 + NADH + H+ <=> Cobalt-dihydro-precorrin 6 + NAD+ (R05812, EC 1.3.1.106). Catalysed by precorrin-6A/cobalt-precorrin-6A reductase: QA635_27035.
(10) Cobalt-dihydro-precorrin 6 => Cobalt-precorrin 7. Cobalt-dihydro-precorrin 6 + S-Adenosyl-L-methionine <=> Cobalt-precorrin 7 + S-Adenosyl-L-homocysteine + CO2 (R07774, EC 2.1.1.196). Catalysed by precorrin-6B C5,15-methyltransferase / cobalt-precorrin-6B C5,C15-methyltransferase: cbiE.
(11) Cobalt-precorrin 7 => Cobalt-precorrin 8. Cobalt-precorrin 7 + S-Adenosyl-L-methionine <=> Cobalt-precorrin 8 + S-Adenosyl-L-homocysteine (R07775, EC 2.1.1.289). Catalysed by precorrin-6B C5,15-methyltransferase / cobalt-precorrin-6B C5,C15-methyltransferase: cbiE.
(12) Cobalt-precorrin 8 <=> Cobyrinate (R05814, EC 5.4.99.60). Catalysed by precorrin-8X/cobalt-precorrin-8 methylmutase: QA635_27050.
(13) Cobyrinate => Cob(II)yrinate a,c diamide. Cobyrinate + 2 L-Glutamine + 2 ATP + 2 H2O <=> Cob(II)yrinate a,c diamide + 2 L-Glutamate + 2 ADP + 2 Orthophosphate (R05815, EC 6.3.5.11). Catalysed by cobyrinic acid a,c-diamide synthase: QA635_27015.

Heme biosynthesis, plants and bacteria, glutamate => heme (module M00121, partly present):
(1) L-Glutamate => L-Glutamyl-tRNA(Glu). tRNA(Glu) + L-Glutamate + ATP <=> L-Glutamyl-tRNA(Glu) + Diphosphate + AMP (R05578, EC 6.1.1.17). Catalysed by glutamyl-tRNA synthetase: gltX (QA635_21220).
(2) L-Glutamyl-tRNA(Glu) => (S)-4-Amino-5-oxopentanoate. Reaction R04109. No gene is listed for this step.
(3) (S)-4-Amino-5-oxopentanoate => 5-Aminolevulinate. 5-Aminolevulinate <=> (S)-4-Amino-5-oxopentanoate (R02272, EC 5.4.3.8). Catalysed by glutamate-1-semialdehyde 2,1-aminomutase: QA635_13230, QA635_26695, QA635_32025.
(4) 5-Aminolevulinate => Porphobilinogen. 2 5-Aminolevulinate <=> Porphobilinogen + 2 H2O (R00036, EC 4.2.1.24). Catalysed by porphobilinogen synthase: hemB (QA635_20325).
(5) Porphobilinogen => Hydroxymethylbilane. 4 Porphobilinogen + H2O <=> Hydroxymethylbilane + 4 Ammonia (R00084, EC 2.5.1.61). Catalysed by hydroxymethylbilane synthase: hemC (QA635_31045).
(6) Hydroxymethylbilane => Uroporphyrinogen III. Hydroxymethylbilane <=> Uroporphyrinogen III + H2O (R03165, EC 4.2.1.75). Catalysed by uroporphyrinogen-III synthase: QA635_01475, QA635_15705.
(7) Uroporphyrinogen III => Coproporphyrinogen III. Uroporphyrinogen III <=> Coproporphyrinogen III + 4 CO2 (R03197, EC 4.1.1.37). Catalysed by uroporphyrinogen decarboxylase: hemE (QA635_10080).
(8) Coproporphyrinogen III => Protoporphyrinogen IX. Coproporphyrinogen III + Oxygen <=> Protoporphyrinogen IX + 2 CO2 + 2 H2O (R03220, EC 1.3.3.3). Catalysed by coproporphyrinogen III oxidase: hemF (QA635_10450). Alternatively: Coproporphyrinogen III + 2 S-Adenosyl-L-methionine <=> Protoporphyrinogen IX + 2 CO2 + 2 L-Methionine + 2 5'-Deoxyadenosine (R06895, EC 1.3.98.3). Catalysed by oxygen-independent coproporphyrinogen III oxidase: hemN (QA635_30605), hemN (QA635_31935), hemN (QA635_32405).
(9) Protoporphyrinogen IX => Protoporphyrin. Protoporphyrinogen IX + 3 Acceptor <=> Protoporphyrin + 3 Reduced acceptor (R12605, EC 1.3.99.-). Catalysed by protoporphyrinogen IX oxidase: hemJ (QA635_01075).
